Fischerella-sp-NIES-3754 (paromita98/RECONSTRUCTION-OF-GENOME-SCALE-METABOLIC-MODEL): 3,8-divinyl-chlorophyllide a biosynthesis II (anaerobic)
Organism: an organism or community that the file does not name
6 reactions and 9 genes.

1. Uroporphyrinogen-III carboxy-lyase, EC 4.1.1.37
   4 H+ + UroporphyrinogenIII -> 4 CO2 + CoproporphyrinogenIII  (cytosol)
   Genes: NZ_AP017305_1_913378_912368
   KEGG R03197; MetaNetX MNXR105140

2. coproporphyrinogen-III:S-adenosyl-L-methionine oxidoreductase(decarboxylating), EC 1.3.98.3
   2 S-Adenosyl-L-methionine + CoproporphyrinogenIII -> 2 CO2 + 2 L-Methionine + ProtoporphyrinogenIX + 2 5'-Deoxyadenosine  (cytosol)
   Genes: NZ_AP017305_1_3967021_3967986 or NZ_AP017305_1_630180_629200
   KEGG R06895; MetaNetX MNXR96881

3. Magnesium-protoporphyrin IX chelatase, EC 6.6.1.1
   H2O + ATP + Protoporphyrin + Mg <-> Phosphate + 3 H+ + ADP + Mg-protoporphyrin IX  (cytosol)
   Genes: NZ_AP017305_1_2070975_2072030 and NZ_AP017305_1_949834_947852 and NZ_AP017305_1_981762_978028
   KEGG R03877; MetaNetX MNXR101721

4. S-adenosyl-L-methionine:magnesium-protoporphyrin-IX O-methyltransferase, EC 2.1.1.11
   S-Adenosyl-L-methionine + Mg-protoporphyrin IX <-> S-Adenosyl-homocysteine + Mg-Protoporphyrin IX 13-monomethyl ester  (cytosol)
   Genes: NZ_AP017305_1_5205490_5204813
   KEGG R04237; MetaNetX MNXR101728

5. Uroporphyrinogen I carboxy-lyase, EC 4.1.1.37
   4 H+ + UroporphyrinogenI -> 4 CO2 + CoproporphyrinogenI  (cytosol)
   Genes: NZ_AP017305_1_913378_912368
   KEGG R04972; MetaNetX MNXR105141

6. ATP-dependent ferredoxin:protochlorophyllide-a 7,8-oxidoreductase, EC 1.3.7.7
   2 H2O + 2 ATP + Protochlorophyllide + 2 Reducedferredoxin -> 2 Phosphate + 2 ADP + Chlorophyllide + 2 Oxidizedferredoxin  (cytosol)
   Genes: NZ_AP017305_1_5267006_5265483 and NZ_AP017305_1_5688099_5686702